One subsystem of target_model_Cluster06_t1pks (kaist-sbml/gem), a genome-scale metabolic model of an organism or community that the file does not name: 3 reactions and 1 gene.

reaction | equation | compartment | EC | gene rule | PMID
cis-1,3-Dichloropropene chlorohydrolase | cis-1,3-Dichloropropene + H2O ⇌ Chloride + H+ + cis-3-Chloro-2-propene-1-ol | cytoplasm | - | SAP1_RS24755 | -
trans-1,3-Dichloropropene chlorohydrolase | 1,3-Dichloropropene + H2O ⇌ Chloride + trans-3-Chloro-2-propene-1-ol + H+ | cytoplasm | - | SAP1_RS24755 | -
1,2-Dichloroethane halidohydrolase | 1,2-Dichloroethane + H2O ⇌ Chloride + H+ + 2-Chloroethanol | cytoplasm | - | SAP1_RS24755 | -

Subsystem: Chloroalkane and chloroalkene degradation